One subsystem of AGORA2 Micrococcus luteus NCTC 2665, a genome-scale metabolic model of Micrococcus luteus NCTC 2665, version 2.01: 5 reactions and 5 genes.
Reactions are grouped by the subsystem they have in other AGORA2 strains.

reaction | equation | compartment | EC | gene rule | PMID
3-Hydroxyisobutyryl-Coenzyme A Hydrolase | 3-hydroxypropanoyl-CoA(4-) + H2O -> 3-hydroxypropionate + CoA + H+ | cytoplasm | 3.1.2.4 | g.1629.peg.1556 | -
Aminobutyraldehyde Dehydrogenase | 4-Aminobutanal + H2O + NAD+ -> 4-Aminobutanoate + 2 H+ + NADH | cytoplasm | 1.2.1.-, 1.2.1.19, 1.2.1.3 | g.1629.peg.2172 or g.1629.peg.1261 or g.1629.peg.165 | -
4-Aminobutyraldehyde:nad[c]+ oxidoreductase | 4-Aminobutanal + H2O + NADP+ <-> 4-Aminobutanoate + 2 H+ + NADPH | cytoplasm | 1.2.1.3 | g.1629.peg.1261 or g.1629.peg.2172 | -
Aspartate 1-Decarboxylase | L-aspartate + H+ -> beta-alanine + CO2 | cytoplasm | 4.1.1.11, 4.1.1.15 | 465515.4.1962.peg | -
Beta-Aminopropion Aldehyde:NAD+ Oxidoreductase | beta-Aminopropion aldehyde + H2O + NAD+ -> beta-alanine + 2 H+ + NADH | cytoplasm | - | g.1629.peg.2172 or g.1629.peg.1261 | -

Subsystem: Beta-alanine metabolism